Nitrosomonas_0 (cgj-tang/MAMBO_MCMC_run), a genome-scale metabolic model of Nitrosomonas europaea ATCC 19718: subsystems with one or two reactions
The model file names no subsystems; reactions are grouped by the subsystem or pathway that their identifiers have in BiGG, VMH, KEGG or MetaCyc, so a group may be only a fragment of its pathway.

methylglyoxal degradation VI
- NAD + (R)-1,2-Propanediol <=> NADH + H+ + D-Lactaldehyde in the cytosol_0. Propane 1 2 diol NAD oxidoreductase (EC 1.1.1.77), encoded by fig|228410.6.peg.696.

Flavone and flavonol biosynthesis
- UDP-apiose + Cosmetin <=> UDP + Apiin in the cytosol_0. UDP apiose apigenin 7 O beta D glucoside 2 O beta D apiofuranosyltransferase (EC 2.4.2.25), encoded by fig|228410.6.peg.1264.

superpathway of purines degradation in plants
- H2O + H+ + Guanosine <=> NH3 + Xanthosine in the cytosol_0. Guanosine aminohydrolase (EC 3.5.4.15), encoded by fig|228410.6.peg.719.

glycerol-3-phosphate to cytochrome bo oxidase electron transfer
- Glycerol-3-phosphate + Ubiquinone-8 => Glycerone-phosphate + Ubiquinol-8 in the cytosol_0. sn glycerol 3 phosphate ubiquinone 8 oxidoreductase (EC 1.1.5.3, 1.1.99.5), encoded by fig|228410.6.peg.410.
- Glycerol-3-phosphate + 2-Demethylmenaquinone 8 => Glycerone-phosphate + 2-Demethylmenaquinol 8 in the cytosol_0. anaerobic glycerol 3 phosphate dehydrogenase (EC 1.1.5.3, 1.1.99.5), encoded by fig|228410.6.peg.410.

Nitrogen metabolism
- NADH + H+ + 2 NO <=> H2O + NAD + Nitrous oxide in the cytosol_0. nitrous oxide NAD oxidoreductase (EC 1.7.1.14), encoded by (fig|228410.6.peg.2244) or (fig|228410.6.peg.2245).
- H+ + H2CO3 <=> H2O + CO2 in the cytosol_0. carbonate hydro lyase carbon dioxide forming (EC 4.2.1.1), encoded by (fig|228410.6.peg.677) or (fig|228410.6.peg.2162).

Phosphonate and phosphinate metabolism
- CTP + Ciliatine <=> PPi + H+ + CMPciliatine in the cytosol_0. CTP:ethanolamine-phosphate cytidylyltransferase (EC 2.7.7.14), encoded by fig|228410.6.peg.397.

anaerobic aromatic compound degradation (Thauera aromatica)
- H2O + 6-Oxo-2-hydroxycyclohexane-1-carboxyl-CoA <=> H+ + 3-Hydroxypimelyl-CoA in the cytosol_0. rxn03872 (EC 3.1.2.-, 3.7.1.21), encoded by fig|228410.6.peg.1016.

Ascorbate and aldarate metabolism
- D-Mucic acid => H2O + 5-Dehydro-4-deoxy-D-glucarate in the cytosol_0. galactarate hydro lyase 5 dehydro 4 deoxy D glucarate forming (EC 4.2.1.42), encoded by fig|228410.6.peg.520.
- Phosphate + H+ + GDP-L-galactose <=> GDP + L-Galactose 1-phosphate in the cytosol_0. rxn07493 (EC 2.7.7.-, 2.7.7.69), encoded by fig|228410.6.peg.1806.

Starch and sucrose metabolism
- ATP + Glucose-1-phosphate <=> PPi + ADPglucose in the cytosol_0. ATP alpha D glucose 1 phosphate adenylyltransferase (EC 2.7.7.27), encoded by (fig|228410.6.peg.2276) and unknown gene.
- GTP + Glucose-1-phosphate <=> PPi + GDP-glucose in the cytosol_0. GTP:alpha-D-glucose-1-phosphate guanylyltransferase (EC 2.7.7.34), encoded by fig|228410.6.peg.1889.

pyruvate fermentation to opines
- H2O + NAD + beta-Alanopine <=> NADH + Pyruvate + H+ + beta-Alanine in the cytosol_0. N D 1 carboxyethyl beta alanine NAD oxidoreductase beta alanine forming (EC 1.5.1.26), encoded by fig|228410.6.peg.633.

Steroid biosynthesis
- S-Adenosyl-L-methionine + Cycloartenol <=> S-Adenosyl-homocysteine + H+ + 24-Methylenecycloartanol in the cytosol_0. rxn07312 (EC 2.1.1.41), encoded by fig|228410.6.peg.634.
- S-Adenosyl-L-methionine + Zymosterol <=> S-Adenosyl-homocysteine + H+ + Fecosterol in the cytosol_0. S-Adenosyl-L-methionine:zymosterol C-methyltransferase (EC 2.1.1.41), encoded by fig|228410.6.peg.634.

Cyanoamino acid metabolism
- L-Glutamate + L-3-Cyanoalanine <=> H2O + gamma-Glutamyl-beta-cyanoalanine in the cytosol_0. (5-Glutamyl)-peptide:amino-acid 5-glutamyltransferase (EC 2.3.2.2), encoded by fig|228410.6.peg.1490.
- (Z)-Phenylacetaldehyde oxime <=> H2O + Benzyl cyanide in the cytosol_0. (Z)-phenylacetaldehyde-oxime hydro-lyase (EC 4.99.1.7), encoded by fig|228410.6.peg.1593.

citrate lyase activation
- ATP + Dephospho-CoA <=> Adenine + 2'-(5''-triphosphoribosyl)-3'-dephospho-CoA in the cytosol_0. ATP 3 dephospho CoA 5 triphosphoribosyltransferase (EC 2.4.2.52, 2.7.8.25), encoded by fig|228410.6.peg.1868.

Clavulanic acid biosynthesis
- L-Arginine + Glyceraldehyde3-phosphate <=> Phosphate + H+ + L-N2-(2-Carboxyethyl)arginine in the cytosol_0. rxn03762 (EC 2.5.1.66), encoded by fig|228410.6.peg.2073.

Ether lipid metabolism
- CMP + 2 H+ + Plasmenylethanolamine <=> CDPethanolamine + 1-Alkenyl-2-acylglycerol in the cytosol_0. rxn07261 (EC 2.7.8.1), encoded by fig|228410.6.peg.1099.
- CDPethanolamine + 1-Alkyl-2-acylglycerol <=> CMP + 2 H+ + 1-Alkyl-2-acylglycerophosphoethanolamine in the cytosol_0. CDPethanolamine 1 alkyl 2 acylglycerol ethanolaminephosphotransferase (EC 2.7.8.1), encoded by fig|228410.6.peg.1099.

Indole alkaloid biosynthesis
- S-Adenosyl-L-methionine + 16-Methoxy-2,3-dihydro-3-hydroxytabersonine <=> S-Adenosyl-homocysteine + H+ + Deacetoxyvindoline in the cytosol_0. S Adenosyl L methionine 16 methoxy 2 3 dihydro 3 hydroxytabersonine N methyltransferase (EC 2.1.1.99), encoded by fig|228410.6.peg.79.

superoxide radicals degradation
- 2 H+ + 2 O2- => O2 + H2O2 in the cytosol_0. Superoxide:superoxide oxidoreductase (EC 1.15.1.1), encoded by fig|228410.6.peg.977.

superpathway of chorismate metabolism
- H2O + GTP => Formate + H+ + 7,8-Dihydroneopterin 3'-triphosphate in the cytosol_0. GTP 7,8-8,9-dihydrolase (EC 3.5.4.16), encoded by fig|228410.6.peg.1290.
- 1-4-Dihydroxy-2-naphthoate + Farnesylfarnesylgeraniol => CO2 + PPi + 2-Demethylmenaquinol 8 in the cytosol_0. 1,4-dihydroxy-2-naphthoate octaprenyltransferase (EC 2.5.1.74), encoded by unknown gene.

Polycyclic aromatic hydrocarbon degradation
- H2O + NAD + 1-Hydroxy-2-naphthaldehyde <=> NADH + 2 H+ + 1-Hydroxy-2-naphthoate in the cytosol_0. rxn03921 (EC 1.2.1.-), encoded by fig|228410.6.peg.775.
- H2O + NAD + o-Formylbenzoic acid <=> NADH + 2 H+ + Phthalate in the cytosol_0. 2 formylbenzoate NAD oxidoreductase (EC 1.2.1.78), encoded by fig|228410.6.peg.775.

Diterpenoid biosynthesis
- NADPH + O2 + H+ + Taxa-4(20),11(12)-dien-5alpha-ol <=> H2O + NADP + Taxa-4(20),11(12)-dien-5alpha,13alpha-diol in the cytosol_0. Taxa 420 11 dien 5alpha ol NADPH oxygen oxidoreductase 13alpha hyroxylating (EC 1.14.13.77), encoded by fig|228410.6.peg.2471.

Butanoate metabolism
- ACTN <=> (S)-Acetoin in the cytosol_0. Acetoin racemase (EC 5.1.2.4), encoded by fig|228410.6.peg.2417.
- ATP + CoA + Acetoacetate => PPi + AMP + H+ + Acetoacetyl-CoA in the cytosol_0. Acetoacetate:CoA ligase (AMP-forming) (EC 6.2.1.16), encoded by unknown gene and ((fig|228410.6.peg.1247) or (fig|228410.6.peg.2511) or (fig|228410.6.peg.2630) or (fig|228410.6.peg.1739) or (fig|228410.6.peg.2715)).

rubber biosynthesis
- Isopentenyldiphosphate + Farnesyldiphosphate => PPi + H+ + trans,trans,cis-Geranylgeranyl diphosphate in the cytosol_0. Farnesyl diphosphate Isopentenyl diphosphate farnesyl cistransferase (EC 2.5.1.-), encoded by fig|228410.6.peg.1925.

sophoraflavanone G biosynthesis
- DMAPP + Leachianone G <=> PPi + H+ + Sophoraflavanone G in the cytosol_0. dimethylallyl-diphosphate:leachianone-G 2''-dimethylallyltransferase (EC 2.5.1.71), encoded by fig|228410.6.peg.2216.

Fluorobenzoate degradation
- GSH + R-CN <=> H+ + HCN + R-S-Glutathione in the cytosol_0. nitrile glutathione R transferase (EC 1.14.13.50, 2.5.1.18, 2.7.1.59), encoded by fig|228410.6.peg.2197.

formaldehyde oxidation II (glutathione-dependent)
- NADP + S-(Hydroxymethyl)glutathione <=> NADPH + H+ + S-Formylglutathione in the cytosol_0. S-(hydroxymethyl)glutathione:NADP+ oxidoreductase (EC 1.1.1.284), encoded by fig|228410.6.peg.1015.

heterolactic fermentation
- NAD + 6-Phospho-D-gluconate <=> NADH + CO2 + D-Ribulose5-phosphate in the cytosol_0. rxn11040 (EC 1.1.1.343, 1.1.1.44), encoded by fig|228410.6.peg.440.

superpathway of phospholipid biosynthesis II (plants)
- CTP + N-Methylethanolamine phosphate <=> PPi + CDP-N-methylethanolamine in the cytosol_0. CTP:N-methylethanolamine-phosphate cytidylyltransferase (EC 2.7.7.57), encoded by fig|228410.6.peg.1588.

ATP biosynthesis
- ADP [cytosol_0] + Phosphate [cytosol_0] + 4 H+ [extracellular_0] <=> H2O [cytosol_0] + ATP [cytosol_0] + 3 H+ [cytosol_0]. F1 ATPase (EC 3.6.3.14, 7.1.2.2), encoded by (fig|228410.6.peg.230) and (fig|228410.6.peg.232) and unknown gene and (fig|228410.6.peg.231) and (fig|228410.6.peg.233) and (fig|228410.6.peg.234) and unknown genes.

adenosylcobalamin biosynthesis II (aerobic)
- S-Adenosyl-L-methionine + UroporphyrinogenIII <=> S-Adenosyl-homocysteine + H+ + Precorrin 1 in the cytosol_0. S-adenosyl-L-methionine:uroporphyrinogen-III C-methyltransferase (EC 2.1.1.107), encoded by fig|228410.6.peg.595.
- S-Adenosyl-L-methionine + Precorrin 1 <=> S-Adenosyl-homocysteine + Precorrin 2 in the cytosol_0. S-adenosyl-L-methionine:precorrin-1 C-methyltransferase (EC 2.1.1.107), encoded by fig|228410.6.peg.595.

Caprolactam degradation
- H2O + O2 + Cyclohexanamine <=> NH3 + H2O2 + Cyclohexanone in the cytosol_0. Cyclohexylamine:oxygen oxidoreductase (deaminating) (EC 1.4.3.12), encoded by fig|228410.6.peg.2120.

superpathway of methylglyoxal degradation
- D-Lactate + Ubiquinone-8 => Pyruvate + Ubiquinol-8 in the cytosol_0. D-lactate dehydrogenase (EC 1.1.-.-, 1.1.2.4, 1.1.5.-), encoded by fig|228410.6.peg.1007.

aerobic respiration I (cytochrome c)
- NADH + H+ + Ubiquinone-8 => NAD + Ubiquinol-8 in the cytosol_0. dihydronicotinamide adenine dinucleotide coenzyme Q reductase (EC 1.6.5.2, 1.6.5.3, 1.6.5.9), encoded by fig|228410.6.peg.2487.
- Succinate + Ubiquinone-8 <=> Fumarate + Ubiquinol-8 in the cytosol_0. fumarate reductase complex ie FRD involved in anaerobic respiration repressed in aerobic respiration (EC 1.3.5.1, 1.3.99.1), encoded by (fig|228410.6.peg.1161) or unknown genes and (fig|228410.6.peg.1159) and (fig|228410.6.peg.1160)) or ((fig|228410.6.peg.2652) and (fig|228410.6.peg.1161)).

Toluene degradation
- NAD + (Hydroxymethylphenyl)succinyl-CoA <=> NADH + H+ + Benzoylsuccinyl-CoA in the cytosol_0. (3S)-3-Hydroxyacyl-CoA:NAD+ oxidoreductase (EC 1.1.1.35), encoded by fig|228410.6.peg.1715.

Carotenoid biosynthesis
- Violaxanthin <=> Neoxanthin in the cytosol_0. violaxanthin-neoxanthin isomerase (epoxide-opening) (EC 5.3.99.9), encoded by (fig|228410.6.peg.1994) or (fig|228410.6.peg.200).
- 9'-cis-Neoxanthin <=> 9-cis-Violaxanthin in the cytosol_0. violaxanthin neoxanthin isomerase epoxide opening (EC 5.3.99.9), encoded by (fig|228410.6.peg.1994) or (fig|228410.6.peg.200).

ophiobolin F biosynthesis
- Isopentenyldiphosphate + Geranylgeranyl diphosphate => PPi + H+ + pendp in the cytosol_0. geranylgeranyl diphosphate isopentenyl diphosphate transtransferase (EC 2.5.1.81), encoded by fig|228410.6.peg.2148.

Sulfur metabolism
- 3-phosphoadenylylsulfate + trdrd => Adenosine 3-5-bisphosphate + H+ + Sulfite + trdox in the cytosol_0. adenosine 3 5 bisphosphate sulfite oxidized thioredoxin oxidoreductase 3 phosphoadenosine 5 phosphosulfate forming (EC 1.8.4.8), encoded by (fig|228410.6.peg.960) and unknown gene.
- 3 H2O + 3 NADP + H2S <=> 3 NADPH + 3 H+ + Sulfite in the cytosol_0. hydrogen-sulfide:NADP+ oxidoreductase (EC 1.8.1.2, 1.8.2.2), encoded by (fig|228410.6.peg.958) and (fig|228410.6.peg.957).

Benzoate degradation
- H2O + 2-Oxocyclohexane-1-carbonyl-CoA <=> 2 H+ + Pimeloyl-CoA in the cytosol_0. rxn03871 (EC 3.1.2.-), encoded by fig|228410.6.peg.1016.

Selenocompound metabolism
- H2O + ATP + Selenide <=> Phosphate + AMP + 2 H+ + Selenophosphate in the cytosol_0. ATP:selenide, water phosphotransferase (EC 2.7.9.3), encoded by fig|228410.6.peg.823.

Glycerolipid metabolism
- ATP + Glycerol <=> ADP + H+ + Glycerol-3-phosphate in the cytosol_0. ATP:glycerol 3-phosphotransferase (EC 2.7.1.30), encoded by (fig|228410.6.peg.2391) or (fig|228410.6.peg.2392).
- NAD + Glycerol <=> NADH + H+ + D-Glyceraldehyde in the cytosol_0. Glycerol:NAD+ oxidoreductase (EC 1.1.1.-, 1.1.1.1, 1.1.1.21), encoded by fig|228410.6.peg.921.

Glycosphingolipid biosynthesis - ganglio series
- CMP-N-acetylneuraminate + GM3 <=> CMP + H+ + GD3 in the cytosol_0. CMP N acetylneuraminate alpha N acetylneuraminyl 2 3 beta D galactoside alpha 2 8 N acetylneuraminyltransferase (EC 2.4.99.8), encoded by fig|228410.6.peg.1287.

C5-Branched dibasic acid metabolism
- L-Citramalyl-CoA <=> Pyruvate + Acetyl-CoA + H+ in the cytosol_0. 3S citramalyl CoA pyruvate lyase acetyl CoA forming (EC 4.1.3.24, 4.1.3.25), encoded by fig|228410.6.peg.2026.

long-chain fatty acid activation
- ATP + CoA + ocdca => PPi + AMP + H+ + strcoa in the cytosol_0. acyl coenzyme A ligase (EC 6.2.1.3), encoded by (fig|228410.6.peg.2630) or (fig|228410.6.peg.2511) or (fig|228410.6.peg.1247) or (fig|228410.6.peg.2715) or (fig|228410.6.peg.1739).
- ATP + CoA + Myristic acid => PPi + AMP + H+ + Myristoyl-CoA in the cytosol_0. acyl coenzyme A ligase (EC 6.2.1.3), encoded by (fig|228410.6.peg.1247) or (fig|228410.6.peg.2511) or (fig|228410.6.peg.2630) or (fig|228410.6.peg.1739) or (fig|228410.6.peg.2715).

L-lysine biosynthesis V
- NADPH + H+ + N2-Acetyl-L-aminoadipyl-delta-phosphate => NADP + Phosphate + N2-Acetyl-L-aminoadipate semialdehyde in the cytosol_0. rxn04658 (EC 1.2.1.-), encoded by fig|228410.6.peg.775.

Sesquiterpenoid and triterpenoid biosynthesis
- Farnesyldiphosphate <=> PPi + H+ + alpha-Farnesene in the cytosol_0. 2E 6E farnesyl diphosphate lyase 3E 6E alpha farnesene forming (EC 4.2.3.46), encoded by fig|228410.6.peg.2102.

Carbon fixation pathways in prokaryotes
- Fumarate + FADH2 => FAD + Succinate + H+ in the cytosol_0. Succinate:(acceptor) oxidoreductase (EC 1.3.99.1), encoded by (fig|228410.6.peg.1159) or (fig|228410.6.peg.1160) or (unknown gene and (fig|228410.6.peg.1161) and (fig|228410.6.peg.2652)).

Atrazine degradation
- H2O + Biuret <=> NH3 + Allophanate in the cytosol_0. biuret amidohydrolase (EC 3.5.1.84), encoded by (fig|228410.6.peg.2210) or (fig|228410.6.peg.1968).

superpathway of cytosolic glycolysis (plants), pyruvate dehydrogenase and TCA cycle
- NAD + CoA + 2-Oxoglutarate <=> NADH + CO2 + Succinyl-CoA in the cytosol_0. 2 Oxoglutarate dehydrogenase complex (EC 1.2.1.M9, 1.2.4.2, 1.8.1.4), encoded by (fig|228410.6.peg.2655) or (fig|228410.6.peg.2656).

Drug metabolism - other enzymes
- PRPP + 5-FU <=> PPi + 5-Fluorouridine monophosphate in the cytosol_0. 5 fluorouridine monophosphate diphosphate phospho alpha D ribosyl transferase (EC 2.4.2.10), encoded by fig|228410.6.peg.785.
- H2O + H+ + 5'-Deoxy-5-fluorocytidine <=> NH3 + Doxifluridine in the cytosol_0. 5'-deoxy-5-fluorocytidine aminohydrolase (EC 3.5.4.5), encoded by fig|228410.6.peg.400.

Aminobenzoate degradation
- H+ + 4-Hydroxybenzoate <=> CO2 + Phenol in the cytosol_0. 4 hydroxybenzoate carboxy lyase phenol forming (EC 4.1.1.61), encoded by fig|228410.6.peg.1480.

sedoheptulose bisphosphate bypass
- ATP + Sedoheptulose7-phosphate <=> ADP + H+ + Sedoheptulose 1,7-bisphosphate in the cytosol_0. ATP:Sedoheptulose 7-phosphate 1-phosphotransferase (EC 2.7.1.11), encoded by fig|228410.6.peg.78.

L-cysteine degradation III
- HCN + Mercaptopyruvate <=> Pyruvate + H+ + Thiocyanate in the cytosol_0. 3-mercaptopyruvate:cyanide sulfurtransferase (EC 2.8.1.2), encoded by fig|228410.6.peg.2578.

pentose phosphate pathway (oxidative branch) I
- NADP + D-glucose-6-phosphate <=> NADPH + H+ + 6-phospho-D-glucono-1-5-lactone in the cytosol_0. D glucose 6 phosphate NADP 1 oxidoreductase (EC 1.1.1.363, 1.1.1.49), encoded by fig|228410.6.peg.441.

Lipid A-core biosynthesis (E. coli K-12)
- 3 H+ + kdo2-lipid a + ADP-L-glycero-D-manno-heptose => ADP + heptosyl-kdo2-lipidA in the cytosol_0. heptosyltransferase I (LPS core synthesis) (EC 2.4.-.-), encoded by unknown gene.
- ADP-L-glycero-D-manno-heptose + heptosyl-kdo2-lipidA => ADP + heptosyl-heptosyl-kdo2-lipidA in the cytosol_0. heptosyltransferase II (LPS core synthesis) (EC 2.-.-.-), encoded by unknown gene.

L-isoleucine degradation I
- NAD + CoA + 3MOP => NADH + CO2 + 2-Methylbutyryl-CoA in the cytosol_0. S 3 methyl 2 oxopentanoate NAD 2 oxidoreductase CoA methylbutanoylating (EC 1.2.1.-, 1.2.1.25), encoded by unknown gene.

L-leucine degradation I
- NAD + CoA + 4MOP => NADH + CO2 + Isovaleryl-CoA in the cytosol_0. 4 methyl 2 oxopentanoate NAD oxidoreductase CoA mehtylpropanoylating (EC 1.2.1.25), encoded by unknown gene.

D-arabinose degradation II
- D-Ribulose => D-Arabinose in the cytosol_0. D arabinose aldose ketose isomerase (EC 5.3.1.3), encoded by unknown gene.